D-Alanine metabolism in Prevotella dentalis DSM 3688
Subsystem of 908937.28 (emmamglass/ProbioticsAndWomensHealth), a genome-scale metabolic model of Prevotella dentalis DSM 3688. It holds 3 reactions and 5 genes.
The model file names no subsystems; reactions are grouped by the subsystem or pathway that their identifiers have in BiGG, VMH, KEGG or MetaCyc, so a group may be only a fragment of its pathway.
Identifiers like aps:CFPG_122 are KEGG genes, often of other species, which seem to stand in for this genome's matching genes.

1. ALAR, EC 5.1.1.1
   L-Alanine <=> D-Alanine  (cytosol)
   Genes: aps:CFPG_122

2. ALAALAr, EC 6.3.2.4
   2 D-Alanine + ATP => ADP + Phosphate + H+ + Ala-Ala  (cytosol)
   Genes: pdt:Prede_0145 or hhy:Halhy_2387

3. D-Alanine:poly(ribitol phosphate) ligase (AMP-forming), EC 6.1.1.13
   (Ribitol phosphate)n + ATP + D-Alanine <=> O-D-Alanyl-poly(ribitol phosphate) + PPi + AMP + H+  (cytosol)
   Genes: lpg:BB562_07625 or pdt:Prede_1007